Cell wall biosynthesis in Erysipelatoclostridium nov ERR2221185
Subsystem of AGORA2 Erysipelatoclostridium nov ERR2221185, a genome-scale metabolic model of Erysipelatoclostridium nov ERR2221185, version 2.01. It holds 53 reactions and 26 genes.

- N-Acetyl-beta-D-mannosaminyl-1,4-N-acetyl-D- glucosaminyldiphosphoundecaprenol + 45 CDPglycerol <-> 45 CMP + 45 H+ + Prenol-45n teichoic acid in the cytosol. CDP-glycerol polyglycerophosphate glycerophosphotransferase, encoded by (ERR2221185.contigs.RAST.CDS.1507 or ERR2221185.contigs.RAST.CDS.1508) and ERR2221185.contigs.RAST.CDS.1509.
- 45 D-alanine + 45 ATP + Prenol-45n teichoic acid -> 45 AMP + 45 H2O + 45 Diphosphate + Prenol-45n teichoic acid-alanine substituted in the cytosol. D-alanine-polyphosphoribitol ligase, no gene assigned.
- Peptidoglycan polymer (n-1 subunits) + Prenol-45n teichoic acid-alanine substituted <-> glycerol teichoic acid (n=45), linked, D-ala substituted + Undecaprenyl phosphate in the cytosol. Teichoic acid D-alanine substituted export, encoded by ERR2221185.contigs.RAST.CDS.26 and (ERR2221185.contigs.RAST.CDS.234 or ERR2221185.contigs.RAST.CDS.27 or ERR2221185.contigs.RAST.CDS.2398).
- UDP-N-acetyl-alpha-D-glucosamine(2-) + Undecaprenyl phosphate -> UMP + Undecaprenyl diphospho N-acetyl-glucosamine in the cytosol. UDP-N-acetylglucosamine:undecaprenylphosphate N-acetylglucosamine -1-phosphate transferase (EC 2.7.8.33), encoded by ERR2221185.contigs.RAST.CDS.2848.
- H2O + 30 UDP-N-acetyl-D-galactosamine(2-) + 30 UDPglucose <-> minor teichoic acid (acetylgalactosamine glucose phosphate, n=30) + 30 UDP + 30 UMP in the cytosol. Minor teichoic acid synthesis (n=30), no gene assigned.
- UDP-N-acetylmuramoyl-L-alanyl-gamma-D-glutamyl-L-lysyl-D-alanyl-D-alanine + Undecaprenyl phosphate -> Undecaprenyl-diphospho-N-acetylmuramoyl-L-alanyl-gamma-D-glutamyl-L-lysyl-D-alanyl-D-alanine + UMP in the cytosol. phospho-N-acetylmuramoyl-pentapeptide-transferase (gamma-glutamate) (EC 2.7.8.13), encoded by ERR2221185.contigs.RAST.CDS.887.
- Undecaprenyl-diphospho-N-acetylmuramoyl-L-alanyl-gamma-D-glutamyl-L-lysyl-D-alanyl-D-alanine + UDP-N-acetyl-alpha-D-glucosamine(2-) -> H+ + Undecaprenyl-diphospho-N-acetylmuramoyl-(N-acetylglucosamine)-L-alanyl-gamma-D-glutamyl-L-lysyl-D-alanyl-D-alanine + UDP in the cytosol. UDP-N-acetylglucosamine-N-acetylmuramyl-(pentapeptide)pyrophosphoryl-undecaprenol N-acetylglucosamine transferase (EC 2.4.1.227), encoded by ERR2221185.contigs.RAST.CDS.894.
- Undecaprenyl phosphate + UDP-N-acetylmuramoyl-L-alanyl-D-glutamyl-meso-2,6-diaminopimeloyl-D-alanyl-D-alanine -> Undecaprenyl-diphospho-N-acetylmuramoyl-L-alanyl-D-glutamyl-meso-2,6-diaminopimeloyl-D-alanyl-D-alanine + UMP in the cytosol. phospho-N-acetylmuramoyl-pentapeptide-transferase (meso-2,6-diaminopimelate) (EC 2.7.8.13), encoded by ERR2221185.contigs.RAST.CDS.887.
- UDP-N-acetyl-alpha-D-glucosamine(2-) + Undecaprenyl-diphospho-N-acetylmuramoyl-L-alanyl-D-glutamyl-meso-2,6-diaminopimeloyl-D-alanyl-D-alanine -> H+ + Undecaprenyl-diphospho-N-acetylmuramoyl-(N-acetylglucosamine)-L-ala-D-glu-meso-2,6-diaminopimeloyl-D-ala-D-ala + UDP in the cytosol. UDP-N-acetylglucosamine-N-acetylmuramyl-(pentapeptide)pyrophosphoryl-undecaprenol N-acetylglucosamine transferase (EC 2.4.1.227), encoded by ERR2221185.contigs.RAST.CDS.894.
- Peptidoglycan polymer (n-1 subunits) + H+ + Undecaprenyl-diphospho-N-acetylmuramoyl-(N-acetylglucosamine)-L-ala-D-glu-meso-2,6-diaminopimeloyl-D-ala-D-ala -> Peptidoglycan polymer (n subunits) + CO2 + Undecaprenyl diphosphate in the cytosol. Peptidoglycan subunit synthesis, encoded by ERR2221185.contigs.RAST.CDS.2595 or ERR2221185.contigs.RAST.CDS.1022.
- H2O + Undecaprenyl diphosphate -> H+ + phosphate + Undecaprenyl phosphate in the cytosol. undecaprenyl-diphosphatase (EC 3.6.1.27), encoded by ERR2221185.contigs.RAST.CDS.1247 or ERR2221185.contigs.RAST.CDS.1905.
- Peptidoglycan polymer (n-1 subunits) + Prenol-45n teichoic acid-glucose substituted <-> glycerol teichoic acid (n=45), linked, glucose substituted + Undecaprenyl phosphate in the cytosol. Teichoic acid glucose substituted export, encoded by (ERR2221185.contigs.RAST.CDS.2398 or ERR2221185.contigs.RAST.CDS.27 or ERR2221185.contigs.RAST.CDS.234) and ERR2221185.contigs.RAST.CDS.26.
- Peptidoglycan polymer (n-1 subunits) + Prenol-45n teichoic acid <-> glycerol teichoic acid (n=45), linked, unsubstituted + Undecaprenyl phosphate in the cytosol. Teichoic acid unsubstituted export, encoded by (ERR2221185.contigs.RAST.CDS.234 or ERR2221185.contigs.RAST.CDS.2398 or ERR2221185.contigs.RAST.CDS.27) and ERR2221185.contigs.RAST.CDS.26.
- Prenol-45n teichoic acid + 45 UDPglucose <-> 45 H+ + Prenol-45n teichoic acid-glucose substituted + 45 UDP in the cytosol. Polyglycerol-phosphate alpha-glucosyltransferase, encoded by ERR2221185.contigs.RAST.CDS.303.
- Acetyl-CoA + D-Glucosamine 1-phosphate -> N-Acetyl-D-glucosamine 1-phosphate + CoA + H+ in the cytosol. glucosamine-1-phosphate N-acetyltransferase (EC 2.3.1.157), encoded by ERR2221185.contigs.RAST.CDS.2258 and ERR2221185.contigs.RAST.CDS.2258.
- Glycerol 3-phosphate + fa6coa,Iso-C16:0 CoA Isohexadecanoyl-CoA <-> 1-hexadecanoyl-sn-glycerol 3-phosphate + CoA in the cytosol. Hexadecanoyl(palmitoyl)-glycerol-3-phosphate O-acyltransferase, encoded by ERR2221185.contigs.RAST.CDS.1386 and ERR2221185.contigs.RAST.CDS.2476.
- D-Glucosamine 1-phosphate <-> D-Glucosamine 6-phosphate in the cytosol. phosphoglucosamine mutase (EC 5.4.2.10), encoded by ERR2221185.contigs.RAST.CDS.2779.
- Glycerol 3-phosphate + Stearoyl-CoA (n-C18:0CoA) -> 1-octadecanoyl-sn-glycerol 3-phosphate + CoA in the cytosol. Stearoyl-glycerol-3-phosphate O-acyltransferase, encoded by ERR2221185.contigs.RAST.CDS.1386 and ERR2221185.contigs.RAST.CDS.2476.
- Glycerol 3-phosphate + Tetradecanoyl-CoA (n-C14:0CoA) <-> 1-tetradecanoyl-sn-glycerol 3-phosphate + CoA in the cytosol. Tetradecanoyl-CoA(myristoyl)-glycerol-3-phosphate O-acyltransferase, encoded by ERR2221185.contigs.RAST.CDS.2476 and ERR2221185.contigs.RAST.CDS.1386.
- dTDP-4-dehydro-6-deoxy-alpha-D-glucose(2-) -> dTDP-4-dehydro-6-deoxy-L-mannose(2-) in the cytosol. DTDP-4-Dehydrorhamnose 3, 5-Epimerase (EC 5.1.3.13), encoded by ERR2221185.contigs.RAST.CDS.1476.
- 24 CDPglycerol + Diglucosyl-1,2 dimyristoylglycerol <-> 24 CMP + 24 H+ + Myristoyllipoteichoic acid (n=24), linked, unsubstituted in the cytosol. myristoyl-lipoteichoic acid synthesis (n=24), linked, unsubstituted (EC 2.7.8.12), encoded by ERR2221185.contigs.RAST.CDS.1508 or ERR2221185.contigs.RAST.CDS.1507.
- Myristoyllipoteichoic acid (n=24), linked, unsubstituted + 24 UDPglucose <-> 24 H+ + Myristoyllipoteichoic acid (n=24), linked, glucose substituted + 24 UDP in the cytosol. Myristoyl-lipoteichoic acid synthesis n=24 linked glucose substituted, encoded by ERR2221185.contigs.RAST.CDS.303.
- Myristoyllipoteichoic acid (n=24), linked, unsubstituted + 24 UDP-N-acetyl-alpha-D-glucosamine(2-) <-> 24 H+ + Myristoyllipoteichoic acid (n=24), linked, N-acetyl-D-glucosamine + 24 UDP in the cytosol. myristoyl-lipoteichoic acid synthesis (n=24), linked, N-acetylglucosamine substituted (EC 2.7.8.-), encoded by ERR2221185.contigs.RAST.CDS.2848.
- 24 CDPglycerol + Diglucosyl-1,2 dipalmitoylglycerol <-> 24 CMP + 24 H+ + Palmitoyllipoteichoic acid (n=24), linked, unsubstituted in the cytosol. palmitoyl-lipoteichoic acid synthesis (n=24), linked, unsubstituted (EC 2.7.8.12), encoded by ERR2221185.contigs.RAST.CDS.1508 or ERR2221185.contigs.RAST.CDS.1507.
- Palmitoyllipoteichoic acid (n=24), linked, unsubstituted + 24 UDPglucose <-> 24 H+ + Palmitoyllipoteichoic acid (n=24), linked, glucose substituted + 24 UDP in the cytosol. Palmitoyl-lipoteichoic acid synthesis n=24 linked glucose substituted, encoded by ERR2221185.contigs.RAST.CDS.303.
- Palmitoyllipoteichoic acid (n=24), linked, unsubstituted + 24 UDP-N-acetyl-alpha-D-glucosamine(2-) <-> 24 H+ + Palmitoyllipoteichoic acid (n=24), linked, N-acetyl-D-glucosamine + 24 UDP in the cytosol. palmitoyl-lipoteichoic acid synthesis (n=24), linked, N-acetylglucosamine substituted (EC 2.7.8.-), encoded by ERR2221185.contigs.RAST.CDS.2848.
- 24 CDPglycerol + Diglucosyl-1,2 distearoylglycerol <-> 24 CMP + 24 H+ + Stearoyllipoteichoic acid (n=24), linked, unsubstituted in the cytosol. stearoyl-lipoteichoic acid synthesis (n=24), linked, unsubstituted (EC 2.7.8.12), encoded by ERR2221185.contigs.RAST.CDS.1508 or ERR2221185.contigs.RAST.CDS.1507.
- Stearoyllipoteichoic acid (n=24), linked, unsubstituted + 24 UDPglucose <-> 24 H+ + Stearoyllipoteichoic acid (n=24), linked, glucose substituted + 24 UDP in the cytosol. Stearoyl-lipoteichoic acsd synthesis n=24 linked glucose substituted, encoded by ERR2221185.contigs.RAST.CDS.303.
- Stearoyllipoteichoic acid (n=24), linked, unsubstituted + 24 UDP-N-acetyl-alpha-D-glucosamine(2-) <-> 24 H+ + Stearoyllipoteichoic acid (n=24), linked, N-acetyl-D-glucosamine + 24 UDP in the cytosol. stearoyl-lipoteichoic acid synthesis (n=24), linked, N-acetylglucosamine substituted (EC 2.7.8.-), encoded by ERR2221185.contigs.RAST.CDS.2848.
- 24 CDPglycerol + Diglucosyl-1,2 dianteisopentadecanoylglycerol <-> Anteisopentadecanoyllipoteichoic acid (n=24), linked, unsubstituted + 24 CMP + 24 H+ in the cytosol. anteisopentadecanoyl-lipoteichoic acid synthesis (n=24), linked, unsubstituted (EC 2.7.8.12), encoded by ERR2221185.contigs.RAST.CDS.1508 or ERR2221185.contigs.RAST.CDS.1507.
- Anteisopentadecanoyllipoteichoic acid (n=24), linked, unsubstituted + 24 UDPglucose <-> Anteisopentadecanoyllipoteichoic acid (n=24), linked, glucose substituted + 24 H+ + 24 UDP in the cytosol. Anteisopentadecanoyl-lipoteichoic acid synthesis n=24 linked glucose substituted, encoded by ERR2221185.contigs.RAST.CDS.303.
- Anteisopentadecanoyllipoteichoic acid (n=24), linked, unsubstituted + 24 UDP-N-acetyl-alpha-D-glucosamine(2-) <-> Anteisopentadecanoyllipoteichoic acid (n=24), linked, N-acetyl-D-glucosamine + 24 H+ + 24 UDP in the cytosol. anteisopentadecanoyl-lipoteichoic acid synthesis (n=24), linked, N-acetylglucosamine substituted (EC 2.7.8.-), encoded by ERR2221185.contigs.RAST.CDS.2848.
- 24 CDPglycerol + Diglucosyl-1,2 dianteisoheptadecanoylglycerol <-> Anteisoheptadecanoyllipoteichoic acid (n=24), linked, unsubstituted + 24 CMP + 24 H+ in the cytosol. anteisoheptadecanoyl-lipoteichoic acid synthesis (n=24), linked, unsubstituted (EC 2.7.8.12), encoded by ERR2221185.contigs.RAST.CDS.1508 or ERR2221185.contigs.RAST.CDS.1507.
- Anteisoheptadecanoyllipoteichoic acid (n=24), linked, unsubstituted + 24 UDPglucose <-> Anteisoheptadecanoyllipoteichoic acid (n=24), linked, glucose substituted + 24 H+ + 24 UDP in the cytosol. Anteisoheptadecanoyl-lipoteichoic acid synthesis n=24 linked glucose substituted, encoded by ERR2221185.contigs.RAST.CDS.303.
- Anteisoheptadecanoyllipoteichoic acid (n=24), linked, unsubstituted + 24 UDP-N-acetyl-alpha-D-glucosamine(2-) <-> Anteisoheptadecanoyllipoteichoic acid (n=24), linked, N-acetyl-D-glucosamine + 24 H+ + 24 UDP in the cytosol. anteisoheptadecanoyl-lipoteichoic acid synthesis (n=24), linked, N-acetylglucosamine substituted (EC 2.7.8.-), encoded by ERR2221185.contigs.RAST.CDS.2848.
- 24 CDPglycerol + Diglucosyl-1,2 diisotetradecanoylglycerol <-> 24 CMP + 24 H+ + Isotetradecanoyllipoteichoic acid (n=24), linked, unsubstituted in the cytosol. isotetradecanoyl-lipoteichoic acid synthesis (n=24), linked, unsubstituted (EC 2.7.8.12), encoded by ERR2221185.contigs.RAST.CDS.1508 or ERR2221185.contigs.RAST.CDS.1507.
- Isotetradecanoyllipoteichoic acid (n=24), linked, unsubstituted + 24 UDPglucose <-> 24 H+ + Isotetradecanoyllipoteichoic acid (n=24), linked, glucose substituted + 24 UDP in the cytosol. Isotetradecanoyl-lipoteichoic acid synthesis n=24 linked glucose substituted, encoded by ERR2221185.contigs.RAST.CDS.303.
- Isotetradecanoyllipoteichoic acid (n=24), linked, unsubstituted + 24 UDP-N-acetyl-alpha-D-glucosamine(2-) <-> 24 H+ + Isotetradecanoyllipoteichoic acid (n=24), linked, N-acetyl-D-glucosamine + 24 UDP in the cytosol. isotetradecanoyl-lipoteichoic acid synthesis (n=24), linked, N-acetylglucosamine substituted (EC 2.7.8.-), encoded by ERR2221185.contigs.RAST.CDS.2848.
- 24 CDPglycerol + Diglucosyl-1,2 diisopentadecanoylglycerol <-> 24 CMP + 24 H+ + Isopentadecanoyllipoteichoic acid (n=24), linked, unsubstituted in the cytosol. isopentadecanoyl-lipoteichoic acid synthesis (n=24), linked, unsubstituted (EC 2.7.8.12), encoded by ERR2221185.contigs.RAST.CDS.1507 or ERR2221185.contigs.RAST.CDS.1508.
- Isopentadecanoyllipoteichoic acid (n=24), linked, unsubstituted + 24 UDPglucose <-> 24 H+ + Isopentadecanoyllipoteichoic acid (n=24), linked, glucose substituted + 24 UDP in the cytosol. Isopentadecanoyl-lipoteichoic acid synthesis n=24 linked glucose substituted, encoded by ERR2221185.contigs.RAST.CDS.303.
- Isopentadecanoyllipoteichoic acid (n=24), linked, unsubstituted + 24 UDP-N-acetyl-alpha-D-glucosamine(2-) <-> 24 H+ + Isopentadecanoyllipoteichoic acid (n=24), linked, N-acetyl-D-glucosamine + 24 UDP in the cytosol. isopentadecanoyl-lipoteichoic acid synthesis (n=24), linked, N-acetylglucosamine substituted (EC 2.7.8.-), encoded by ERR2221185.contigs.RAST.CDS.2848.
- 24 CDPglycerol + Diglucosyl-1,2 diisohexadecanoylglycerol <-> 24 CMP + 24 H+ + Isohexadecanoyllipoteichoic acid (n=24), linked, unsubstituted in the cytosol. isohexadecanoyl-lipoteichoic acid synthesis (n=24), linked, unsubstituted (EC 2.7.8.12), encoded by ERR2221185.contigs.RAST.CDS.1508 or ERR2221185.contigs.RAST.CDS.1507.
- Isohexadecanoyllipoteichoic acid (n=24), linked, unsubstituted + 24 UDPglucose <-> 24 H+ + Isohexadecanoyllipoteichoic acid (n=24), linked, glucose substituted + 24 UDP in the cytosol. Isohexadecanoyl-lipoteichoic acid synthesis n=24 linked glucose substituted, encoded by ERR2221185.contigs.RAST.CDS.303.
- Isohexadecanoyllipoteichoic acid (n=24), linked, unsubstituted + 24 UDP-N-acetyl-alpha-D-glucosamine(2-) <-> 24 H+ + Isohexadecanoyllipoteichoic acid (n=24), linked, N-acetyl-D-glucosamine + 24 UDP in the cytosol. isohexadecanoyl-lipoteichoic acid synthesis (n=24), linked, N-acetylglucosamine substituted (EC 2.7.8.-), encoded by ERR2221185.contigs.RAST.CDS.2848.
- 24 CDPglycerol + Diglucosyl-1,2 diisoheptadecanoylglycerol <-> 24 CMP + 24 H+ + Isoheptadecanoyllipoteichoic acid (n=24), linked, unsubstituted in the cytosol. isoheptadecanoyl-lipoteichoic acid synthesis (n=24), linked, unsubstituted (EC 2.7.8.12), encoded by ERR2221185.contigs.RAST.CDS.1507 or ERR2221185.contigs.RAST.CDS.1508.
- Isoheptadecanoyllipoteichoic acid (n=24), linked, unsubstituted + 24 UDPglucose <-> 24 H+ + Isoheptadecanoyllipoteichoic acid (n=24), linked, glucose substituted + 24 UDP in the cytosol. Isoheptadecanoyl-lipoteichoic acid synthesis n=24 linked glucose substituted, encoded by ERR2221185.contigs.RAST.CDS.303.
- Isoheptadecanoyllipoteichoic acid (n=24), linked, unsubstituted + 24 UDP-N-acetyl-alpha-D-glucosamine(2-) <-> 24 H+ + Isoheptadecanoyllipoteichoic acid (n=24), linked, N-acetyl-D-glucosamine + 24 UDP in the cytosol. isoheptadecanoyl-lipoteichoic acid synthesis (n=24), linked, N-acetylglucosamine substituted (EC 2.7.8.-), encoded by ERR2221185.contigs.RAST.CDS.2848.
- H+ + NADPH + UDP-N-acetyl-3-O-(1-carboxyvinyl)-D-glucosamine -> NADP+ + UDP-N-acetylmuramate in the cytosol. UDP-N-acetylenolpyruvoylglucosamine reductase (EC 1.1.1.158), encoded by ERR2221185.contigs.RAST.CDS.895.
- L-alanine + ATP + UDP-N-acetylmuramate -> ADP + H+ + phosphate + UDP-N-acetylmuramoyl-L-alanine in the cytosol. UDP-N-acetylmuramoyl-L-alanine synthetase (EC 6.3.2.8), encoded by ERR2221185.contigs.RAST.CDS.1637.
- ATP + D-Glutamate + UDP-N-acetylmuramoyl-L-alanine -> ADP + H+ + phosphate + UDP-N-acetylmuramoyl-L-alanyl-D-glutamate in the cytosol. UDP-N-acetylmuramoyl-L-alanyl-D-glutamate synthetase (EC 6.3.2.9), encoded by ERR2221185.contigs.RAST.CDS.888.
- meso-2,6-Diaminoheptanedioate + ATP + UDP-N-acetylmuramoyl-L-alanyl-D-glutamate -> ADP + H+ + phosphate + UDP-N-acetylmuramoyl-L-alanyl-D-gamma-glutamyl-meso-2,6-diaminopimelate in the cytosol. UDP-N-acetylmuramoyl-L-alanyl-D-glutamyl-meso-2,6-diaminopimelate synthetase (EC 6.3.2.13), encoded by ERR2221185.contigs.RAST.CDS.2100 or ERR2221185.contigs.RAST.CDS.1920.
- D-Alanyl-D-alanine + ATP + UDP-N-acetylmuramoyl-L-alanyl-D-gamma-glutamyl-meso-2,6-diaminopimelate -> ADP + H+ + phosphate + UDP-N-acetylmuramoyl-L-alanyl-D-glutamyl-meso-2,6-diaminopimeloyl-D-alanyl-D-alanine in the cytosol. UDP-N-acetylmuramoyl-L-alanyl-D-glutamyl-meso-2,6-diaminopimeloyl-D-alanyl-D-alanine synthetase (EC 6.3.2.15), no gene assigned.
- Farnesyl diphosphate + 8 Isopentenyl diphosphate -> 8 Diphosphate + Undecaprenyl diphosphate in the cytosol. Undecaprenyl diphosphate synthase (EC 2.5.1.31), encoded by ERR2221185.contigs.RAST.CDS.1982.